Pathway: Quorum sensing - Devosia sp. I507
KEGG pathway dei02024
Organism: Devosia sp. I507 (Prokaryotes > Bacteria > Alphaproteobacteria > Devosia)
The steps and any description are KEGG's general ones. This genome's genes are matched to them by orthology.
Class: Cellular Processes > Cellular community - prokaryotes

[Interactions and regulation (reference wiring, genes placed by orthology)]
- C4375_05150 [bjaI] is linked to C4375_05155 [bjaR1] via N-(4-Coumaroyl)-L-homoserine lactone.
- C4375_05155 [bjaR1] induces expression of C4375_05150 [bjaI].

[Genes]
- C4375_01080: 3-deoxy-7-phosphoheptulonate synthase class II [K01626; EC 2.5.1.54]
- C4375_13530: 3-deoxy-7-phosphoheptulonate synthase [K01626; EC 2.5.1.54]
- trpE (C4375_17985): anthranilate synthase component I [K01657; EC 4.1.3.27]
- C4375_17990: aminodeoxychorismate/anthranilate synthase component II [K01658; EC 4.1.3.27]
- C4375_10135: dicarboxylate--CoA ligase PimA [K01897; EC 6.2.1.3]
- C4375_05520: ABC transporter ATP-binding protein [K01995]
- C4375_08915: ABC transporter ATP-binding protein [K01995]
- C4375_10295: ABC transporter ATP-binding protein [K01995]
- C4375_10320: ABC transporter ATP-binding protein [K01995]
- C4375_17215: ABC transporter ATP-binding protein [K01995]
- C4375_05515: ABC transporter ATP-binding protein [K01996]
- C4375_08920: ABC transporter ATP-binding protein [K01996]
- C4375_10290: ABC transporter ATP-binding protein [K01996]
- C4375_10325: ABC transporter ATP-binding protein [K01996]
- C4375_17210: ABC transporter ATP-binding protein [K01996]
- C4375_05530: branched-chain amino acid ABC transporter permease [K01997]
- C4375_08925: branched-chain amino acid ABC transporter permease [K01997]
- C4375_10280: branched-chain amino acid ABC transporter permease [K01997]
- C4375_10330: branched-chain amino acid ABC transporter permease [K01997]
- C4375_17225: branched-chain amino acid ABC transporter permease [K01997]
- C4375_05525: branched-chain amino acid ABC transporter permease [K01998]
- C4375_08930: branched-chain amino acid ABC transporter permease [K01998]
- C4375_10275: branched-chain amino acid ABC transporter permease [K01998]
- C4375_10335: branched-chain amino acid ABC transporter permease [K01998]
- C4375_05535: twin-arginine translocation pathway signal protein [K01999]
- C4375_08950: amino acid ABC transporter substrate-binding protein [K01999]
- C4375_10285: ABC transporter permease [K01999]
- C4375_10315: ABC transporter permease [K01999]
- C4375_17230: branched-chain amino acid ABC transporter substrate-binding protein [K01999]
- C4375_00920: ABC transporter ATP-binding protein [K02031]
- C4375_01855: peptide ABC transporter ATP-binding protein [K02031]
- C4375_03300: microcin ABC transporter ATP-binding protein [K02031]
- C4375_04800: dipeptide/oligopeptide/nickel ABC transporter ATP-binding protein [K02031]
- C4375_05675: sugar ABC transporter ATP-binding protein [K02031]
- C4375_05710: ABC transporter ATP-binding protein [K02031]
- C4375_05780: peptide ABC transporter permease [K02031]
- C4375_05970: ABC transporter ATP-binding protein [K02031]
- C4375_11770: dipeptide/oligopeptide/nickel ABC transporter ATP-binding protein [K02031]
- C4375_12015: dipeptide ABC transporter ATP-binding protein [K02031]
- C4375_12150: dipeptide/oligopeptide/nickel ABC transporter ATP-binding protein [K02031]
- C4375_16110: peptide ABC transporter ATP-binding protein [K02031]
- dppD (C4375_16470): dipeptide ABC transporter ATP-binding protein DppD [K02031]
- C4375_04795: peptide ABC transporter ATP-binding protein [K02032]
- C4375_05775: ABC transporter ATP-binding protein [K02032]
- C4375_12155: peptide ABC transporter ATP-binding protein [K02032]
- C4375_00910: ABC transporter permease [K02033]
- C4375_01845: peptide ABC transporter permease [K02033]
- C4375_03290: peptide ABC transporter [K02033]
- C4375_04810: ABC transporter permease [K02033]
- C4375_05665: peptide ABC transporter permease [K02033]
- C4375_05700: glutathione ABC transporter permease GsiC [K02033]
- C4375_05785: glutathione ABC transporter permease GsiC [K02033]
- C4375_05980: ABC transporter permease [K02033]
- C4375_11780: ABC transporter permease [K02033]
- C4375_12005: ABC transporter permease [K02033]
- C4375_12140: ABC transporter permease [K02033]
- C4375_16120: ABC transporter permease [K02033]
- C4375_16455: peptide permease [K02033]
- C4375_00915: peptide ABC transporter [K02034]
- C4375_01850: D-ala-D-ala transporter subunit [K02034]
- C4375_03295: peptide ABC transporter permease [K02034]
- C4375_04805: peptide ABC transporter permease [K02034]
- C4375_05670: peptide ABC transporter permease [K02034]
- C4375_05705: diguanylate cyclase [K02034]
- C4375_05975: ABC transporter permease [K02034]
- C4375_11775: maltose ABC transporter permease [K02034]
- C4375_12010: peptide ABC transporter permease [K02034]
- C4375_12145: peptide ABC transporter permease [K02034]
- C4375_16115: peptide ABC transporter permease [K02034]
- C4375_16460: peptide ABC transporter permease [K02034]
- C4375_00140: ABC transporter substrate-binding protein [K02035]
- C4375_00905: peptide ABC transporter [K02035]
- C4375_01835: ABC transporter substrate-binding protein [K02035]
- C4375_03285: ABC transporter substrate-binding protein [K02035]
- C4375_04815: hypothetical protein [K02035]
- C4375_05660: peptide ABC transporter substrate-binding protein [K02035]
- C4375_05695: ABC transporter substrate-binding protein [K02035]
- C4375_05790: ABC transporter substrate-binding protein [K02035]
- C4375_05985: peptide ABC transporter substrate-binding protein [K02035]
- C4375_11785: hypothetical protein [K02035]
- C4375_12000: peptide ABC transporter substrate-binding protein [K02035]
- C4375_12135: peptide ABC transporter substrate-binding protein [K02035]
- C4375_16125: ABC transporter substrate-binding protein [K02035]
- C4375_16450: peptide ABC transporter substrate-binding protein [K02035]
- C4375_01780: Fe3+/spermidine/putrescine ABC transporter ATP-binding protein [K02052]
- C4375_01960: ABC transporter ATP-binding protein [K02052]
- C4375_16565: Fe3+/spermidine/putrescine ABC transporter ATP-binding protein [K02052]
- C4375_01765: ABC transporter permease [K02053]
- C4375_01965: ABC transporter permease [K02053]
- C4375_06540: hypothetical protein [K02053]
- C4375_16560: ABC transporter permease [K02053]
- C4375_01770: ABC transporter permease [K02054]
- C4375_01970: spermidine/putrescine ABC transporter permease [K02054]
- C4375_16555: ABC transporter permease [K02054]
- C4375_01775: ABC transporter substrate-binding protein [K02055]
- C4375_01975: ABC transporter substrate-binding protein [K02055]
- C4375_16550: ABC transporter substrate-binding protein [K02055]
- C4375_09445: preprotein translocase subunit SecA [K03070; EC 7.4.2.8]
- C4375_07940: protein-export chaperone SecB [K03071]
- C4375_09280: signal recognition particle protein [K03106; EC 3.6.5.4]
- yajC (C4375_18495): preprotein translocase subunit YajC [K03210]
- C4375_15040: phenazine biosynthesis protein PhzF [K06998; EC 5.3.3.17]
- C4375_03120: transcriptional repressor [K09823]
- C4375_17095: hypothetical protein [K09936]
- C4375_01890: oligopeptide ABC transporter ATP-binding protein OppF [K10823]
- C4375_02000: glutathione ABC transporter ATP-binding protein GsiA [K10823]
- C4375_10175: oligopeptide ABC transporter ATP-binding protein OppF [K10823]
- ribD (C4375_00585): bifunctional diaminohydroxyphosphoribosylaminopyrimidine deaminase/5-amino-6-(5-phosphoribosylamino)uracil reductase RibD [K11752; EC 3.5.4.26, 1.1.1.193]
- ribD (C4375_11620): bifunctional diaminohydroxyphosphoribosylaminopyrimidine deaminase/5-amino-6-(5-phosphoribosylamino)uracil reductase RibD [K11752; EC 3.5.4.26, 1.1.1.193]
- C4375_18490: protein translocase subunit SecDF [K12257]
- C4375_01895: peptide ABC transporter substrate-binding protein [K15580]
- C4375_01995: hypothetical protein [K15580]
- C4375_10155: peptide ABC transporter substrate-binding protein [K15580]
- C4375_01875: peptide ABC transporter permease [K15581]
- C4375_02005: ABC transporter permease [K15581]
- oppB (C4375_10160): oligopeptide transporter permease [K15581]
- C4375_01880: ABC transporter permease [K15582]
- C4375_02010: peptide ABC transporter permease [K15582]
- C4375_10165: peptide ABC transporter permease [K15582]
- C4375_01885: peptide ABC transporter ATP-binding protein [K15583]
- oppD (C4375_10170): ABC transporter ATP-binding protein [K15583]
- C4375_05150: hypothetical protein [K18096; EC 2.3.1.228, 2.3.1.229, 2.3.1.-]
- C4375_05155: LuxR family transcriptional regulator [K18098]
